A KEGG organism pathway
Organism: Selenomonas sp. oral taxon 478 (Prokaryotes > Bacteria > other Bacillota > Selenomonas)
Projected from a reference pathway through KEGG orthologs, so not all of it need apply to this organism.

## Reaction sequence 1
Step 1: D-Galactose <=> alpha-D-Galactose (R10619, EC 5.1.3.3). Catalysed by aldose 1-epimerase: ADJ74_03325.
Step 2: alpha-D-Galactose => alpha-D-Galactose 1-phosphate. ATP + alpha-D-Galactose <=> ADP + alpha-D-Galactose 1-phosphate (R01092, EC 2.7.1.6). Catalysed by galactokinase: ADJ74_06735.
Step 3: alpha-D-Galactose 1-phosphate + UDP-glucose <=> UDP-alpha-D-galactose + D-Glucose 1-phosphate. UDP-glucose + alpha-D-Galactose 1-phosphate <=> D-Glucose 1-phosphate + UDP-alpha-D-galactose (R00955, EC 2.7.7.12). Catalysed by UDPglucose--hexose-1-phosphate uridylyltransferase: ADJ74_06745.
Step 4: UDP-alpha-D-galactose <=> UDP-glucose. UDP-glucose <=> UDP-alpha-D-galactose (R00291, EC 5.1.3.2). Catalysed by UDP-glucose 4-epimerase: ADJ74_06740.

## Further reactions
* D-Tagatose 6-phosphate <=> D-Tagatose 1,6-bisphosphate. D-Tagatose 6-phosphate + ATP <=> D-Tagatose 1,6-bisphosphate + ADP (R03236, EC 2.7.1.11). Catalysed by 6-phosphofructokinase 1: ADJ74_04525, ADJ74_05630; ATP-dependent phosphofructokinase / diphosphate-dependent phosphofructokinase: ADJ74_07305.
* D-Tagatose 6-phosphate <=> D-Tagatose 1,6-bisphosphate. CTP + D-Tagatose 6-phosphate <=> CDP + D-Tagatose 1,6-bisphosphate (R03237, EC 2.7.1.11). Catalysed by 6-phosphofructokinase 1: ADJ74_04525, ADJ74_05630.
* D-Tagatose 6-phosphate <=> D-Tagatose 1,6-bisphosphate. UTP + D-Tagatose 6-phosphate <=> UDP + D-Tagatose 1,6-bisphosphate (R03238, EC 2.7.1.11). Catalysed by 6-phosphofructokinase 1: ADJ74_04525, ADJ74_05630.
* D-Tagatose 6-phosphate <=> D-Tagatose 1,6-bisphosphate. ITP + D-Tagatose 6-phosphate <=> IDP + D-Tagatose 1,6-bisphosphate (R03239, EC 2.7.1.11). Catalysed by 6-phosphofructokinase 1: ADJ74_04525, ADJ74_05630.
* D-Galactose <=> D-Tagatose (R13545, EC 5.3.1.4). Catalysed by L-arabinose isomerase: ADJ74_03780.
* Lactose => alpha-D-Glucose + D-Galactose. Lactose + H2O <=> alpha-D-Glucose + D-Galactose (R01678, EC 3.2.1.23). Catalysed by beta-galactosidase: ADJ74_06730.
* alpha-D-Glucose <=> alpha-D-Glucose 6-phosphate. ATP + alpha-D-Glucose <=> ADP + alpha-D-Glucose 6-phosphate (R01786, EC 2.7.1.1). Catalysed by hexokinase: ADJ74_06025.
* Galactan => D-Galactose. Galactan + H2O <=> D-Galactose + Galactan (R01105, EC 3.2.1.23). Catalysed by beta-galactosidase: ADJ74_06730.
* alpha-D-Galactosyl-(1->3)-1D-myo-inositol <=> D-Galactose + myo-Inositol. alpha-D-Galactosyl-(1->3)-1D-myo-inositol + H2O <=> myo-Inositol + D-Galactose (R01194, EC 3.2.1.22). Catalysed by alpha-galactosidase: ADJ74_06755.
* Raffinose => Sucrose. Raffinose + H2O <=> D-Galactose + Sucrose (R01103, EC 3.2.1.22). Catalysed by alpha-galactosidase: ADJ74_06755.
* Sucrose => D-Glucose + D-Fructose. Sucrose + H2O <=> D-Fructose + D-Glucose (R00801, EC 3.2.1.20, 3.2.1.26). Catalysed by alpha-glucosidase: ADJ74_06035; beta-fructofuranosidase: ADJ74_00885.
* Raffinose => Melibiose. Raffinose + H2O <=> Melibiose + D-Fructose (R02410, EC 3.2.1.26). Catalysed by beta-fructofuranosidase: ADJ74_00885.
* Melibiose => D-Galactose + D-Glucose. Melibiose + H2O <=> D-Galactose + D-Glucose (R01101, EC 3.2.1.22). Catalysed by alpha-galactosidase: ADJ74_06755.
* Stachyose => D-Galactose + Raffinose. Stachyose + H2O <=> Raffinose + D-Galactose (R03634, EC 3.2.1.22). Catalysed by alpha-galactosidase: ADJ74_06755.
* Stachyose => D-Gal alpha 1->6D-Gal alpha 1->6D-Glucose. Stachyose + H2O <=> D-Gal alpha 1->6D-Gal alpha 1->6D-Glucose + D-Fructose (R03635, EC 3.2.1.26). Catalysed by beta-fructofuranosidase: ADJ74_00885.
* D-Gal alpha 1->6D-Gal alpha 1->6D-Glucose => Melibiose + D-Galactose. D-Gal alpha 1->6D-Gal alpha 1->6D-Glucose + H2O <=> D-Galactose + Melibiose (R05549, EC 3.2.1.22). Catalysed by alpha-galactosidase: ADJ74_06755.
* D-Glucose 1-phosphate <=> UDP-glucose. UTP + D-Glucose 1-phosphate <=> Diphosphate + UDP-glucose (R00289, EC 2.7.7.9). Catalysed by UTP--glucose-1-phosphate uridylyltransferase: ADJ74_09355.
* 3-beta-D-Galactosyl-sn-glycerol <=> Glycerol + D-Galactose. 3-beta-D-Galactosyl-sn-glycerol + H2O <=> D-Galactose + Glycerol (R01104, EC 3.2.1.22). Catalysed by alpha-galactosidase: ADJ74_06755.
* Epimelibiose <=> D-Mannose + D-Galactose. Epimelibiose + H2O <=> D-Mannose + D-Galactose (R01329, EC 3.2.1.22). Catalysed by alpha-galactosidase: ADJ74_06755.
* Melibiitol <=> D-Sorbitol + D-Galactose. Melibiitol + H2O <=> D-Sorbitol + D-Galactose (R02926, EC 3.2.1.22). Catalysed by alpha-galactosidase: ADJ74_06755.

## Compounds on the reference map, across all species
UDP-glucose; D-Glucose; UDP-alpha-D-galactose; D-Fructose 6-phosphate; Sucrose; D-Fructose; D-Glucose 1-phosphate; Glycerone phosphate; Glycerol; D-Glyceraldehyde 3-phosphate; D-Galactose; myo-Inositol; D-Mannose; Lactose; alpha-D-Glucose; alpha-D-Galactose 1-phosphate; Raffinose; D-Glyceraldehyde; alpha-D-Glucose 6-phosphate; D-Sorbitol; D-Tagatose; D-Galactonate; alpha-D-Galactose; D-Tagatose 6-phosphate; D-Galactose 6-phosphate; N-Acetyl-D-galactosamine; 2-Dehydro-3-deoxy-D-galactonate; alpha-D-Galactosyl-(1->3)-1D-myo-inositol; 2-Dehydro-3-deoxy-6-phospho-D-galactonate; Stachyose; Galactitol; D-Galactosamine; D-Galactono-1,5-lactone; D-Galactono-1,4-lactone; UDP-alpha-D-galactofuranose; D-Tagatose 1,6-bisphosphate; Lactose 6'-phosphate; Melibiitol; Epimelibiose; 3-beta-D-Galactosyl-sn-glycerol; Melibiose; D-Gal alpha 1->6D-Gal alpha 1->6D-Glucose; Galactan; Galactitol 1-phosphate; N-Acetyl-D-galactosamine 6-phosphate; D-Galactosamine 6-phosphate

Name of this pathway: Galactose metabolism - Selenomonas sp. oral taxon 478
KEGG pathway sele00052
Class: Metabolism > Carbohydrate metabolism

## Modules complete in this genome
* Galactose degradation, Leloir pathway, galactose => alpha-D-glucose-1P (M00632)
* UDP-Gal biosynthesis, Gal => UDP-Gal (M00554)

## Related pathways
* Glycolysis / Gluconeogenesis; Pentose phosphate pathway; Pentose and glucuronate interconversions; Fructose and mannose metabolism; Amino sugar and nucleotide sugar metabolism
